Pathway: Pentose phosphate pathway - Ralstonia pseudosolanacearum RS 476
KEGG pathway rpu00030
Organism: Ralstonia pseudosolanacearum RS 476 (Prokaryotes > Bacteria > Betaproteobacteria > Ralstonia)
Genes are placed on KEGG's reference pathway by orthology. The organism may not use every step.
Class: Metabolism > Carbohydrate metabolism

The pentose phosphate pathway is a process of glucose turnover that produces NADPH as reducing equivalents and pentoses as essential parts of nucleotides. There are two different phases in the pathway. One is irreversible oxidative phase in which glucose-6P is converted to ribulose-5P by oxidative decarboxylation, and NADPH is generated. The other is reversible non-oxidative phase in which phosphorylated sugars are interconverted to generate xylulose-5P, ribulose-5P, and ribose-5P. Phosphoribosyl pyrophosphate (PRPP) formed from ribose-5P is an activated compound used in the biosynthesis of histidine and purine/pyrimidine nucleotides. This pathway map also shows the Entner-Doudoroff pathway where 6-P-gluconate is dehydrated and then cleaved into pyruvate and glyceraldehyde-3P.

[Pentose phosphate pathway, non-oxidative phase, fructose-6P => ribose-5P (module M00007, complete in this genome)]
(1) D-Fructose 6-phosphate + D-Glyceraldehyde 3-phosphate <=> D-Erythrose 4-phosphate + D-Xylulose 5-phosphate (R01067, EC 2.2.1.1). Catalysed by transketolase: tkt (CDC45_14005).
(2) D-Erythrose 4-phosphate + D-Fructose 6-phosphate <=> Sedoheptulose 7-phosphate + D-Glyceraldehyde 3-phosphate. Sedoheptulose 7-phosphate + D-Glyceraldehyde 3-phosphate <=> D-Erythrose 4-phosphate + D-Fructose 6-phosphate (R08575, EC 2.2.1.2). Catalysed by transaldolase: tal (CDC45_06350).
(3) Sedoheptulose 7-phosphate + D-Glyceraldehyde 3-phosphate <=> D-Ribose 5-phosphate + D-Xylulose 5-phosphate (R01641, EC 2.2.1.1). Catalysed by transketolase: tkt.
(4) D-Xylulose 5-phosphate <=> D-Ribulose 5-phosphate. D-Ribulose 5-phosphate <=> D-Xylulose 5-phosphate (R01529, EC 5.1.3.1). Catalysed by ribulose-phosphate 3-epimerase: CDC45_14675.
(5) D-Ribulose 5-phosphate <=> D-Ribose 5-phosphate. D-Ribose 5-phosphate <=> D-Ribulose 5-phosphate (R01056, EC 5.3.1.6). Catalysed by ribose 5-phosphate isomerase A: CDC45_06355.

[Entner-Doudoroff pathway, glucose-6P => glyceraldehyde-3P + pyruvate (module M00008, complete in this genome)]
(1) beta-D-Glucose 6-phosphate => D-Glucono-1,5-lactone 6-phosphate. beta-D-Glucose 6-phosphate + NADP+ <=> D-Glucono-1,5-lactone 6-phosphate + NADPH + H+ (R02736, EC 1.1.1.363, 1.1.1.49). Catalysed by glucose-6-phosphate 1-dehydrogenase: zwf (CDC45_25465).
(2) D-Glucono-1,5-lactone 6-phosphate => 6-Phospho-D-gluconate. D-Glucono-1,5-lactone 6-phosphate + H2O <=> 6-Phospho-D-gluconate (R02035, EC 3.1.1.31). Catalysed by 6-phosphogluconolactonase: pgl (CDC45_25460); 6-phosphogluconolactonase: CDC45_00255, CDC45_18525.
(3) 6-Phospho-D-gluconate => 2-Dehydro-3-deoxy-6-phospho-D-gluconate. 6-Phospho-D-gluconate <=> 2-Dehydro-3-deoxy-6-phospho-D-gluconate + H2O (R02036, EC 4.2.1.12). Catalysed by phosphogluconate dehydratase: CDC45_25470.
(4) 2-Dehydro-3-deoxy-6-phospho-D-gluconate <=> D-Glyceraldehyde 3-phosphate + Pyruvate (R05605, EC 4.1.2.14). Catalysed by 2-dehydro-3-deoxyphosphogluconate aldolase / (4S)-4-hydroxy-2-oxoglutarate aldolase: CDC45_23605.

[Pentose phosphate pathway (Pentose phosphate cycle) (module M00004, partly present)]
(1) beta-D-Glucose 6-phosphate => D-Glucono-1,5-lactone 6-phosphate. Reaction R02736 (zwf), as in step 1 of module M00008. Alternatively: beta-D-Glucose 6-phosphate + NAD+ <=> D-Glucono-1,5-lactone 6-phosphate + NADH + H+ (R10907, EC 1.1.1.363). Catalysed by glucose-6-phosphate 1-dehydrogenase: zwf.
(2) D-Glucono-1,5-lactone 6-phosphate => 6-Phospho-D-gluconate. Reaction R02035 (pgl, CDC45_00255, CDC45_18525), as in step 2 of module M00008.
(3) 6-Phospho-D-gluconate => D-Ribulose 5-phosphate. Reaction R01528 or R10221. No gene is listed for this step.
(4) D-Ribulose 5-phosphate <=> D-Xylulose 5-phosphate. Reaction R01529 (CDC45_14675), as in step 4 of module M00007.
(5) From the product of step 3: D-Ribulose 5-phosphate <=> D-Ribose 5-phosphate. Reaction R01056 (CDC45_06355), as in step 5 of module M00007.
(6) D-Ribose 5-phosphate + D-Xylulose 5-phosphate <=> Sedoheptulose 7-phosphate + D-Glyceraldehyde 3-phosphate. Reaction R01641 (tkt), as in step 3 of module M00007.
(7) Sedoheptulose 7-phosphate + D-Glyceraldehyde 3-phosphate <=> D-Erythrose 4-phosphate + D-Fructose 6-phosphate. Reaction R08575 (tal), as in step 2 of module M00007.
(8) D-Erythrose 4-phosphate + D-Xylulose 5-phosphate <=> D-Fructose 6-phosphate + D-Glyceraldehyde 3-phosphate. Reaction R01067 (tkt), as in step 1 of module M00007.
(9) D-Fructose 6-phosphate <=> alpha-D-Glucose 6-phosphate. alpha-D-Glucose 6-phosphate <=> D-Fructose 6-phosphate (R13199, EC 5.3.1.9). Catalysed by glucose-6-phosphate isomerase: CDC45_08875.
(10) alpha-D-Glucose 6-phosphate <=> beta-D-Glucose 6-phosphate (R02739, EC 5.3.1.9). Catalysed by glucose-6-phosphate isomerase: CDC45_08875.

[Further reactions]
D-Fructose 1,6-bisphosphate <=> D-Glyceraldehyde 3-phosphate. D-Fructose 1,6-bisphosphate <=> Glycerone phosphate + D-Glyceraldehyde 3-phosphate (R01068, EC 4.1.2.13). Catalysed by fructose-bisphosphate aldolase, class II: CDC45_02965.
D-Ribose 5-phosphate <=> 5-Phospho-alpha-D-ribose 1-diphosphate. ATP + D-Ribose 5-phosphate <=> AMP + 5-Phospho-alpha-D-ribose 1-diphosphate (R01049, EC 2.7.6.1). Catalysed by ribose-phosphate pyrophosphokinase: CDC45_01030, CDC45_02020.
2-Dehydro-3-deoxy-D-gluconate => 2-Dehydro-3-deoxy-6-phospho-D-gluconate. ATP + 2-Dehydro-3-deoxy-D-gluconate <=> ADP + 2-Dehydro-3-deoxy-6-phospho-D-gluconate (R01541, EC 2.7.1.45). Catalysed by 2-dehydro-3-deoxygluconokinase: CDC45_23575.
D-Fructose 1,6-bisphosphate => D-Fructose 6-phosphate. D-Fructose 1,6-bisphosphate + H2O <=> D-Fructose 6-phosphate + Orthophosphate (R00762, EC 3.1.3.11). Catalysed by fructose-1,6-bisphosphatase I: CDC45_10850.
alpha-D-Glucose 6-phosphate <=> beta-D-Fructose 6-phosphate (R02740, EC 5.3.1.9). Catalysed by glucose-6-phosphate isomerase: CDC45_08875.
D-Gluconic acid => 6-Phospho-D-gluconate. ATP + D-Gluconic acid <=> ADP + 6-Phospho-D-gluconate (R01737, EC 2.7.1.12). Catalysed by gluconokinase: CDC45_02265, CDC45_22350.
D-Gluconic acid <=> 2-Keto-D-gluconic acid. D-Gluconic acid + NADP+ <=> 2-Keto-D-gluconic acid + NADPH + H+ (R01739, EC 1.1.1.215). Catalysed by glyoxylate/hydroxypyruvate/2-ketogluconate reductase: CDC45_05285, CDC45_22345.
D-Glycerate => 2-Phospho-D-glycerate. D-Glycerate + ATP <=> 2-Phospho-D-glycerate + ADP (R08572, EC 2.7.1.165). Catalysed by glycerate 2-kinase: CDC45_02495, CDC45_24920.
D-Glucose => D-Glucono-1,5-lactone. D-Glucose + Quinone <=> D-Glucono-1,5-lactone + Hydroquinone (R00305, EC 1.1.5.9). Catalysed by glucose dehydrogenase: CDC45_03985.
D-Glucono-1,5-lactone => D-Gluconic acid. D-Glucono-1,5-lactone + H2O <=> D-Gluconic acid (R01519, EC 3.1.1.17). Catalysed by gluconolactonase: CDC45_21730.
D-Ribose <=> D-Ribose 5-phosphate. ATP + D-Ribose <=> ADP + D-Ribose 5-phosphate (R01051, EC 2.7.1.15). Catalysed by ribokinase: rbsK (CDC45_05180).
alpha-D-Ribose 1-phosphate <=> D-Ribose 5-phosphate (R01057, EC 5.4.2.2). Catalysed by phosphomannomutase / phosphoglucomutase: CDC45_03575.
Deoxyribose <=> 2-Deoxy-D-ribose 5-phosphate. 2-Deoxy-D-ribose 5-phosphate + ADP <=> Deoxyribose + ATP (R02750, EC 2.7.1.15). Catalysed by ribokinase: rbsK.

[Compounds on the reference map, across all species]
Pyruvate; D-Glucose; D-Fructose 6-phosphate; D-Ribose 5-phosphate; D-Glyceraldehyde 3-phosphate; 5-Phospho-alpha-D-ribose 1-diphosphate; D-Ribose; 3-Phospho-D-glycerate; D-Glucono-1,5-lactone; D-Ribulose 5-phosphate; 2-Dehydro-3-deoxy-D-gluconate; beta-D-Glucose; D-Xylulose 5-phosphate; D-Gluconic acid; D-Glycerate; D-Erythrose 4-phosphate; 6-Phospho-D-gluconate; D-Fructose 1,6-bisphosphate; D-Glyceraldehyde; alpha-D-Ribose 1-phosphate; 2-Phospho-D-glycerate; alpha-D-Glucose 6-phosphate; 2-Deoxy-D-ribose 1-phosphate; 2-Deoxy-D-ribose 5-phosphate; D-Ribose 1,5-bisphosphate; beta-D-Glucose 6-phosphate; D-Ribulose 1,5-bisphosphate; 6-Phospho-2-dehydro-D-gluconate; D-Glucono-1,5-lactone 6-phosphate; Deoxyribose; Sedoheptulose; 2-Amino-2-deoxy-D-gluconate; 2-Dehydro-3-deoxy-6-phospho-D-gluconate; Sedoheptulose 7-phosphate; D-arabino-Hex-3-ulose 6-phosphate; 2-Keto-D-gluconic acid; D-Glucosaminate-6-phosphate

[Modules complete in this genome]
PRPP biosynthesis, ribose-5P => PRPP (M00005)
Pentose phosphate pathway, non-oxidative phase, fructose-6P => ribose-5P (M00007)
Entner-Doudoroff pathway, glucose-6P => glyceraldehyde-3P + pyruvate (M00008)

[Related pathways]
Glycolysis / Gluconeogenesis; Pentose and glucuronate interconversions; Galactose metabolism; Purine metabolism; Pyrimidine metabolism; Histidine metabolism; Glyoxylate and dicarboxylate metabolism; Vitamin B6 metabolism
